GCA_001025215.1 (dienerlab/2026_strain_course): L-tryptophan degradation VI (via tryptamine)
Organism: an organism or community that the file does not name
18 reactions and 1 gene.

reaction | equation | compartment | EC | gene rule | PMID
rxn01564_c0: Tryptamine:oxygen oxidoreductase(deaminating)(flavin-containing) | H2O + O2 + Tryptamine => NH3 + H2O2 + Indoleacetaldehyde | cytosol | 1.4.3.4 | AP012330_1_161 | -
rxn01715_c0: Tyramine:oxygen oxidoreductase(deaminating)(flavin-containing) | H2O + O2 + Tyramine => NH3 + H2O2 + 4-Hydroxyphenylacetaldehyde | cytosol | 1.4.3.4 | AP012330_1_161 | -
rxn01833_c0: Aminoacetone:oxygen oxidoreductase(deaminating)(flavin-containing) | H2O + O2 + Aminoacetone => NH3 + H2O2 + 2-Oxopropanal | cytosol | 1.4.3.4 | AP012330_1_161 | -
rxn01836_c0: 4-[(1R)-2-Amino-1-hydroxyethyl]-1,2-benzenediol:oxygen oxidoreductase(deaminating)(flavin-containing) | H2O + O2 + Arterenol => NH3 + H2O2 + 3,4-Dihydroxymandelaldehyde | cytosol | 1.4.3.4 | AP012330_1_161 | -
rxn01903_c0: Phenethylamine:oxygen oxidoreductase (deaminating) | H2O + O2 + Phenethylamine => NH3 + H2O2 + alpha-Tolualdehyde | cytosol | 1.4.3.4 | AP012330_1_161 | -
rxn02081_c0: 5-Hydroxytryptamine:oxygen oxidoreductase(deaminating)(flavin-containing) | H2O + O2 + Serotonin => NH3 + H2O2 + 5-Hydroxyindoleacetaldehyde | cytosol | 1.4.3.4 | AP012330_1_161 | -
rxn02087_c0: 4-[(1R)-1-Hydroxy-2-(methylamino)ethyl]-1,2-benzenediol:oxygen oxidoreductase(deaminating)(flavin-containing) | H2O + O2 + L-Adrenaline => H2O2 + Methanamine + 3,4-Dihydroxymandelaldehyde | cytosol | 1.4.3.4 | AP012330_1_161 | -
rxn02826_c0: N-Acetylputrescine:oxygen oxidoreductase(deaminating)(flavin-containing) | H2O + O2 + N-Acetylputrescine => NH3 + H2O2 + N4-Acetylaminobutanal | cytosol | 1.4.3.4 | AP012330_1_161 | -
rxn02993_c0: 4-(2-Aminoethyl)-1,2-benzenediol:oxygen oxidoreductase(deaminating)(flavin-containing) | H2O + O2 + Dopamine => NH3 + H2O2 + Protocatechuatealdehyde | cytosol | 1.4.3.4 | AP012330_1_161 | -
rxn03195_c0: N-Methylhistamine:oxygen oxidoreductase (deaminating) (copper-containing) | H2O + O2 + 3-Methylhistamine => NH3 + H2O2 + Methylimidazoleacetaldehyde | cytosol | 1.4.3.4 | AP012330_1_161 | -
rxn03342_c0: 3-Methoxytyramine:oxygen oxidoreductase (deaminating) (copper-containing) | H2O + O2 + 3-Methoxytyramine => NH3 + H2O2 + 3-Methoxy-4-hydroxyphenylacetaldehyde | cytosol | 1.4.3.4 | AP012330_1_161 | -
rxn03345_c0: L-Normetanephrine:oxygen oxidoreductase (deaminating) (copper-containing) | H2O + O2 + L-Normetanephrine => NH3 + H2O2 + 3-Methoxy-4-hydroxyphenylglycolaldehyde | cytosol | 1.4.3.4 | AP012330_1_161 | -
rxn03346_c0: L-Metanephrine:oxygen oxidoreductase (deaminating) (flavin-containing) | H2O + O2 + L-Metanephrine => H2O2 + Methanamine + 3-Methoxy-4-hydroxyphenylglycolaldehyde | cytosol | 1.4.3.4 | AP012330_1_161 | -
rxn03358_c0: 3-Hydroxykynurenamine:oxygen oxidoreductase(deaminating)(flavin-containing) | O2 + 3-Hydroxykynurenamine => NH3 + H2O2 + Quinoline-4,8-diol | cytosol | 1.4.3.4 | AP012330_1_161 | -
rxn03359_c0: 5-Hydroxykynurenamine:oxygen oxidoreductase(deaminating)(flavin-containing) | O2 + 5-Hydroxykynurenamine => NH3 + H2O2 + Quinoline-4,6-diol | cytosol | 1.4.3.4 | AP012330_1_161 | -
rxn11875_c0: didemethylcitalopram:oxygen oxidoreductase(deaminating)(flavin-containing) | H2O + O2 + Didemethylcitalopram => NH3 + H2O2 + Citalopram aldehyde | cytosol | 1.4.3.4 | AP012330_1_161 | -
rxn12038_c0: Citalopram:oxygen oxidoreductase(deaminating)(flavin-containing) | H2O + O2 + Citalopram => H2O2 + Citalopram aldehyde + (CH3)2NH | cytosol | 1.4.3.4 | AP012330_1_161 | -
rxn12039_c0: Demethylcitalopram:oxygen oxidoreductase(deaminating)(flavin-containing) | H2O + O2 + Demethylcitalopram => H2O2 + Methanamine + Citalopram aldehyde | cytosol | 1.4.3.4 | AP012330_1_161 | -